Pantothenate and CoA biosynthesis in Campylobacter coli
Subsystem of 195.3313 (emmamglass/Bacterial_Pathogens_GENRE_Database), a genome-scale metabolic model of Campylobacter coli. It holds 13 reactions and 10 genes.
The model file names no subsystems; reactions are grouped by the subsystem or pathway that their identifiers have in BiGG, VMH, KEGG or MetaCyc, so a group may be only a fragment of its pathway.
Gene identifiers with a prefix, such as ccc:G157_06670, appear to be sequence matches in KEGG and can belong to other species.

1. ATP:pantothenate 4'-phosphotransferase, EC 2.7.1.33, 2.7.1.34
   Pantetheine + ATP <=> Phosphopantetheine + ADP + H+  (cytosol)
   Genes: ccc:G157_06670

2. Pantetheine-Phosphate Adenylyltransferase, EC 2.7.7.3
   ATP + Phosphopantetheine => Dephospho-CoA + PPi  (cytosol)
   Genes: ccc:G157_05085

3. Dephospho-Coa Kinase, EC 2.7.1.24
   ATP + Dephospho-CoA => ADP + CoA + H+  (cytosol)
   Genes: cjs:CJS3_1608

4. ATP:pantothenate 4'-phosphotransferase, EC 2.7.1.33
   PAN + ATP <=> ADP + H+ + 4-phosphopantothenate  (cytosol)
   Genes: ccc:G157_06670

5. (R)-4'-Phosphopantothenate:L-Cysteine Ligase, EC 6.3.2.5
   4-phosphopantothenate + CTP + L-Cysteine => CMP + PPi + 2 H+ + (R)-4'-Phosphopantothenoyl-L-cysteine  (cytosol)
   Genes: ccf:YSQ_05295

6. N-[(R)-4'-Phosphopantothenoyl]-L-cysteine carboxy-lyase, EC 4.1.1.36
   (R)-4'-Phosphopantothenoyl-L-cysteine + H+ => Phosphopantetheine + CO2  (cytosol)
   Genes: ccf:YSQ_05295

7. ATP:pantothenate 4'-phosphotransferase, EC 2.7.1.33
   N-Pantothenoylcysteine + ATP <=> ADP + H+ + (R)-4'-Phosphopantothenoyl-L-cysteine  (cytosol)
   Genes: ccc:G157_06670

8. Acetolactate Synthase, EC 2.2.1.6
   2 Pyruvate + H+ => CO2 + ALCTT  (cytosol)
   Genes: ccc:G157_02425 or ccc:G157_02420

9. 2,3-Dihydroxy-3-Methylbutanoate:Nadp+ Oxidoreductase (Isomerizing), EC 1.1.1.86
   ALCTT + NADPH + H+ <=> 2,3-Dihydroxy-isovalerate + NADP  (cytosol)
   Genes: ccc:G157_05600

10. 2,3-Dihydroxy-3-methylbutanoate hydro-lyase, EC 4.2.1.9
   2,3-Dihydroxy-isovalerate => H2O + 3-Methyl-2-oxobutanoate  (cytosol)
   Genes: ccf:YSQ_00085

11. 3-CH3-2-OXOBUTANOATE-OH-CH3-XFER-RXN, EC 2.1.2.11
   H2O + 3-Methyl-2-oxobutanoate + 5-10-Methylenetetrahydrofolate <=> 2-Dehydropantoate + Tetrahydrofolate  (cytosol)
   Genes: cje:Cj0298c

12. (R)-Pantoate:NADP+ 2-oxidoreductase, EC 1.1.1.169
   NADP + Pantoate <=> NADPH + H+ + 2-Dehydropantoate  (cytosol)

13. CoA:apo-[acyl-carrier-protein] pantetheinephosphotransferase, EC 2.7.8.-, 2.7.8.7
   apo-ACP + CoA <=> Adenosine 3-5-bisphosphate + ACP  (cytosol)
   Genes: ccc:G157_01800

Genes: ccf:YSQ_05295, ccc:G157_05085, ccc:G157_06670, ccc:G157_05600, ccf:YSQ_00085, cje:Cj0298c, ccc:G157_02425, ccc:G157_02420, cjs:CJS3_1608, ccc:G157_01800